Citrate cycle (TCA cycle) in Saccharomyces cerevisiae S288C
Subsystem of Model Exported from COBRA Toolbox (hongzhonglu/yeast_GEM_multi_omics_analysis), a genome-scale metabolic model of Saccharomyces cerevisiae S288C. It holds 13 reactions and 18 genes.

1. citrate to cis-aconitate(3-), cytoplasmic (r_0303)
   citrate <=> cis-aconitate + H2O  (cytoplasm)
   Genes: ACO1

2. cis-aconitate(3-) to isocitrate (r_2305)
   cis-aconitate + H2O <=> isocitrate  (cytoplasm)
   Genes: ACO1

3. isocitrate dehydrogenase (NADP) (r_0659)
   isocitrate + NADP(+) <=> 2-oxoglutarate + CO2 + NADPH  (cytoplasm)
   Genes: IDP2

4. fumarase, cytoplasmic (r_0452)
   fumarate + H2O <=> (S)-malate  (cytoplasm)
   Genes: FUM1

5. malate dehydrogenase, cytoplasmic (r_0714)
   (S)-malate + NAD <=> H+ + NADH + oxaloacetate  (cytoplasm)
   Genes: MDH2

6. malate dehydrogenase (r_0713)
   (S)-malate + NAD <=> H+ + NADH + oxaloacetate  (cytoplasm)
   Genes: MDH1

7. citrate synthase (r_0300)
   acetyl-CoA + H2O + oxaloacetate => citrate + CoA + H+  (cytoplasm)
   Genes: CIT1 or CIT3

8. citrate to cis-aconitate(3-) (r_0302)
   citrate <=> cis-aconitate + H2O  (cytoplasm)
   Genes: ACO1

9. cis-aconitate(3-) to isocitrate (r_0280)
   cis-aconitate + H2O <=> isocitrate  (cytoplasm)
   Genes: ACO1

10. isocitrate dehydrogenase (r_2131)
   isocitrate + NADP(+) => 2-oxoglutarate + CO2 + NADPH  (cytoplasm)
   Genes: IDP1

11. oxoglutarate dehydrogenase (lipoamide) (r_0832)
   2-oxoglutarate + H+ + lipoamide => CO2 + S(8)-succinyldihydrolipoamide  (cytoplasm)
   Genes: (KGD2 and LPD1 and KGD1 and KGD4) or (KGD2 and LPD1 and KGD1)

12. oxoglutarate dehydrogenase (dihydrolipoamide S-succinyltransferase) (r_0831)
   CoA + S(8)-succinyldihydrolipoamide => dihydrolipoamide + succinyl-CoA  (cytoplasm)
   Genes: (KGD2 and LPD1 and KGD1 and KGD4) or (KGD2 and LPD1 and KGD1)

13. succinate dehydrogenase (ubiquinone-6) (r_1021)
   succinate + ubiquinone-6 <=> fumarate + ubiquinol-6  (cytoplasm)
   Genes: (SDH4 and SDH9 and SDH3 and SDH2) or (SDH4 and SDH3 and SDH1 and SDH2) or (SHH4 and SDH9 and SDH3 and SDH2)